output_orthofinder_from_HS (PaulineGHG/aucomana), a genome-scale metabolic model of an organism or community that the file does not name: subsystems with one or two reactions (part 5 of 6)

1. pyrroline-5-carboxylate reductase
   (S)-1-pyrroline-5-carboxylate + NAD(P)H + 2 H+ => L-proline + NAD(P)+  (cytosol)
   Genes: EC042_0419
Subsystem: L-proline biosynthesis III

1. pyruvate dehydrogenase (cytochrome)
   pyruvate + CoA + NAD+ => acetyl-CoA + CO2 + NADH  (cytosol)
   Genes: EC042_0963
Subsystem: superpathway of glycolysis, pyruvate dehydrogenase, TCA, and glyoxylate bypass

1. pyruvate dehydrogenase (cytochrome)
   pyruvate + CoA + NAD+ => acetyl-CoA + CO2 + NADH  (cytosol)
   Genes: EC042_0963
2. succinate-CoA ligase
   succinate + CoA + ATP <=> succinyl-CoA + ADP + phosphate  (cytosol)
   Genes: (EC042_0746) or (EC042_0745)
Subsystem: pyruvate fermentation to acetate V

1. formate acetyltransferase
   formate + acetyl-CoA <=> pyruvate + CoA  (cytosol)
   Genes: (EC042_3406) or (EC042_0912) or (EC042_0993) or (EC042_4326)
Subsystem: reductive monocarboxylic acid cycle

1. queuine tRNA-ribosyltransferase
   queuine + a guanine34 in tRNA => a queuosine34 in tRNA + guanine  (cytosol)
   Genes: EC042_0439
Subsystem: queuosine biosynthesis II (queuine salvage)

1. L-sorbose 1-phosphate reductase
   NAD(P)H + keto-L-sorbose 1-phosphate + H+ <=> NAD(P)+ + D-sorbitol 6-phosphate  (cytosol)
   Genes: EC042_3140
2. sorbitol-6-phosphate 2-dehydrogenase
   D-sorbitol 6-phosphate + NAD+ <=> keto-D-fructose 6-phosphate + NADH + H+  (cytosol)
   Genes: EC042_2898
Subsystem: L-sorbose degradation

1. cyanate hydratase
   cyanate + H+ + hydrogencarbonate => carbamate + CO2  (cytosol)
   Genes: EC042_0377
2. carbonic anhydrase
   hydrogencarbonate + H+ <=> CO2 + H2O  (cytosol)
   Genes: (EC042_0125) or (EC042_0376)
Subsystem: cyanate degradation

1. fumarate reductase, D subunit
   a menaquinol + fumarate <=> a menaquinone + succinate  (cytosol)
   Genes: (EC042_4629) or (EC042_4630) or (EC042_4627) or (EC042_4628)
2. hydrogen:menaquinone oxidoreductase
   a menaquinone [cytosol] + 2 H+ [cytosol] + H2 [extracellular] <=> a menaquinol [cytosol] + 2 H+ [extracellular]
   Genes: (EC042_1838) or (EC042_1548) or (EC042_1125) or (EC042_1057) or (EC042_3287) or (EC042_3286) or (EC042_1058) or (EC042_3284) or (EC042_3285) or (EC042_1059)
Subsystem: hydrogen to fumarate electron transfer

1. fumarate reductase, D subunit
   a menaquinol + fumarate <=> a menaquinone + succinate  (cytosol)
   Genes: (EC042_4629) or (EC042_4630) or (EC042_4627) or (EC042_4628)
Subsystem: NADH to fumarate electron transfer

1. fumarate reductase, D subunit
   a menaquinol + fumarate <=> a menaquinone + succinate  (cytosol)
   Genes: (EC042_4629) or (EC042_4630) or (EC042_4627) or (EC042_4628)
2. sn-glycerol-3-phosphate dehydrogenase (anaerobic), K-small
   a menaquinone + sn-glycerol 3-phosphate => a menaquinol + glycerone phosphate  (cytosol)
   Genes: (EC042_2485) or (EC042_3686) or (EC042_2484) or (EC042_2486)
Subsystem: glycerol-3-phosphate to fumarate electron transfer

1. riboflavin biosynthesis protein RibF
   riboflavin + ATP => FMN + ADP + H+  (cytosol)
   Genes: EC042_0027
Subsystem: roseoflavin biosynthesis

1. ribokinase
   D-ribofuranose + ATP => D-ribofuranose 5-phosphate + ADP + H+  (cytosol)
   Genes: EC042_4755 and EC042_4139
Subsystem: ribose phosphorylation

1. diamine N-acetyltransferase
   acetyl-CoA + putrescine => N-acetylputrescine + CoA + H+  (cytosol)
   Genes: EC042_1731
Subsystem: putrescine degradation III

1. argininosuccinate synthase
   O-ureido-L-homoserine + L-aspartate + ATP => H+ + canavaninosuccinate + AMP + diphosphate  (cytosol)
   Genes: EC042_3463
2. argininosuccinate lyase
   canavaninosuccinate => L-canavanine + fumarate  (cytosol)
   Genes: (EC042_4335) or (EC042_4393)
Subsystem: canavanine biosynthesis

1. 3-oxoadipate CoA-transferase, subunit A
   succinyl-CoA + 4-methyl-3-oxoadipate => succinate + 4-methyl-3-oxoadipyl-CoA  (cytosol)
   Genes: EC042_2462
Subsystem: 4-methylcatechol degradation (ortho cleavage)

1. 2-keto-4-pentenoate hydratase
   (3E)-5-chloro-2-oxopent-3-enoate + H2O => 5-chloro-4-hydroxy-2-oxopentanoate  (cytosol)
   Genes: EC042_0387
Subsystem: 4-chloronitrobenzene degradation

1. aspartate transaminase
   L-phenylalanine + 2-oxoglutarate <=> 3-phenyl-2-oxopropanoate + L-glutamate  (cytosol)
   Genes: (EC042_1019) or (EC042_4422)
Subsystem: L-phenylalanine degradation III

1. aspartate transaminase
   L-phenylalanine + 2-oxoglutarate <=> 3-phenyl-2-oxopropanoate + L-glutamate  (cytosol)
   Genes: (EC042_1019) or (EC042_4422)
Subsystem: L-phenylalanine degradation VI (Stickland reaction)

1. aspartate transaminase
   L-phenylalanine + 2-oxoglutarate <=> 3-phenyl-2-oxopropanoate + L-glutamate  (cytosol)
   Genes: (EC042_1019) or (EC042_4422)
Subsystem: L-phenylalanine degradation II (anaerobic)

1. aspartate transaminase
   L-phenylalanine + 2-oxoglutarate <=> 3-phenyl-2-oxopropanoate + L-glutamate  (cytosol)
   Genes: (EC042_1019) or (EC042_4422)
Subsystem: L-phenylalanine degradation IV (mammalian, via side chain)

1. putative 2-hydroxyglutaryl-CoA dehydratase, D-component
   (R)-2-hydroxyglutaryl-CoA => H2O + (E)-glutaconyl-CoA  (cytosol)
   Genes: EC042_4842
Subsystem: L-glutamate degradation XI (reductive Stickland reaction)

1. inositol-1-monophosphatase
   1D-myo-inositol 4-monophosphate + H2O => myo-inositol + phosphate  (cytosol)
   Genes: EC042_2737
Subsystem: D-myo-inositol (1,4,5)-trisphosphate degradation

1. dihydropyrimidinase
   5,6-dihydrothymine + H2O <=> 3-(carbamoylamino)-2-methylpropanoate + H+  (cytosol)
   Genes: EC042_3084
Subsystem: thymine degradation

1. 7,8-dihydro-8-oxoguanine-triphosphatase
   8-oxo-dGTP + H2O => H+ + 8-oxo-dGMP + diphosphate  (cytosol)
   Genes: EC042_0100
Subsystem: 8-oxo-(d)GTP detoxification I

1. 8-amino-7-oxononanoate synthase
   a pimeloyl-[acp] + L-alanine + H+ => (8S)-8-amino-7-oxononanoate + CO2 + a soluble [acyl-carrier protein]  (cytosol)
   Genes: EC042_0859
Subsystem: 8-amino-7-oxononanoate biosynthesis II

1. 8-amino-7-oxononanoate synthase
   a pimeloyl-[acp] + L-alanine + H+ => (8S)-8-amino-7-oxononanoate + CO2 + a soluble [acyl-carrier protein]  (cytosol)
   Genes: EC042_0859
Subsystem: 8-amino-7-oxononanoate biosynthesis I

1. 8-amino-7-oxononanoate synthase
   a pimeloyl-[acp] + L-alanine + H+ => (8S)-8-amino-7-oxononanoate + CO2 + a soluble [acyl-carrier protein]  (cytosol)
   Genes: EC042_0859
Subsystem: 8-amino-7-oxononanoate biosynthesis IV

1. aspartate transaminase
   L-cysteate + 2-oxoglutarate <=> 3-sulfopyruvate + L-glutamate  (cytosol)
   Genes: EC042_1019
Subsystem: coenzyme M biosynthesis II

1. aspartate transaminase
   L-cysteate + 2-oxoglutarate <=> 3-sulfopyruvate + L-glutamate  (cytosol)
   Genes: EC042_1019
Subsystem: (R)-cysteate degradation

1. aspartate transaminase
   L-cysteate + 2-oxoglutarate <=> 3-sulfopyruvate + L-glutamate  (cytosol)
   Genes: EC042_1019
Subsystem: sulfolactate degradation III

1. cytidylate kinase
   ATP + CMP <=> ADP + CDP  (cytosol)
   Genes: EC042_1000
Subsystem: CMP phosphorylation

1. hydrogenase
   a reduced hydrogenase 3 + H+ => H2 + an oxidized hydrogenase 3  (cytosol)
   Genes: (EC042_2917) or (EC042_2913) or (EC042_2918) or (EC042_2916) or (EC042_2914) or (EC042_2915)
Subsystem: hydrogen production V

1. tRNA guanosine-2'-O-methyltransferase
   S-adenosyl-L-methionine + a guanine10 in tRNA => an N2-methylguanine10 in tRNA + S-adenosyl-L-homocysteine + H+  (cytosol)
   Genes: EC042_3984
Subsystem: tRNA methylation (yeast)

1. 4-alpha-glucanotransferase
   a glucan + maltotriose <=> a glucan + D-glucopyranose  (cytosol)
   Genes: EC042_3677
Subsystem: starch degradation II

1. NADPH-dependent FMN reductase
   FMN + NADPH + 2 H+ => FMNH2 + NADP+  (cytosol)
   Genes: (EC042_1591) or (EC042_1028) or (EC042_1082) or (EC042_4070)
2. alkanesulfonate monooxygenase, FMNH(2)-dependent
   an alkylsulfonate + FMNH2 + dioxygen => an aldehyde + sulfite + H2O + FMN + 2 H+  (cytosol)
   Genes: EC042_1026
Subsystem: two-component alkanesulfonate monooxygenase

1. molybdopterin synthase sulfurylase MoeB
   a carboxy-adenylated + an [L-cysteine desulfurase]-S-sulfanyl-L-cysteine + a reduced unknown two electron carrier => a thiocarboxylated + an [L-cysteine desulfurase]-L-cysteine + AMP + an oxidized unknown electron carrier + H+  (cytosol)
   Genes: EC042_0915
2. cysteine desulfurase
   L-cysteine + an [L-cysteine desulfurase]-L-cysteine => L-alanine + an [L-cysteine desulfurase]-S-sulfanyl-L-cysteine  (cytosol)
   Genes: (EC042_1847) or (EC042_3009) or (EC042_2734)
Subsystem: molybdopterin biosynthesis

1. thiamine-phosphate pyrophosphorylase
   2-(2-carboxy-4-methylthiazol-5-yl)ethyl phosphate + 4-amino-2-methyl-5-(diphosphooxymethyl)pyrimidine + 2 H+ => thiamine phosphate + CO2 + diphosphate  (cytosol)
   Genes: EC042_4360
Subsystem: thiamine diphosphate biosynthesis III (Staphylococcus)

1. thiamine-phosphate pyrophosphorylase
   2-(2-carboxy-4-methylthiazol-5-yl)ethyl phosphate + 4-amino-2-methyl-5-(diphosphooxymethyl)pyrimidine + 2 H+ => thiamine phosphate + CO2 + diphosphate  (cytosol)
   Genes: EC042_4360
2. thiamine-monophosphate kinase
   thiamine phosphate + ATP => thiamine diphosphate + ADP  (cytosol)
   Genes: EC042_0452
Subsystem: thiamine diphosphate biosynthesis II (Bacillus)

1. thiamin phosphate synthase
   2-[(2R,5Z)-2-carboxy-4-methylthiazol-5(2H)-ylidene]ethyl phosphate + 4-amino-2-methyl-5-(diphosphooxymethyl)pyrimidine + 2 H+ => thiamine phosphate + CO2 + diphosphate  (cytosol)
   Genes: EC042_4360
2. thiamine-monophosphate kinase
   thiamine phosphate + ATP => thiamine diphosphate + ADP  (cytosol)
   Genes: EC042_0452
Subsystem: thiamine diphosphate biosynthesis I (E. coli)

1. chitotriose β-N-acetylglucosaminidase
   N,N',N''-triacetylchitotriose + H2O => N,N'-diacetylchitobiose + N-Acetyl-D-glucosamine  (cytosol)
   Genes: EC042_1177
2. N,N'-diacetylchitobiose β-N-acetylglucosaminidase
   N,N'-diacetylchitobiose + H2O => 2 N-Acetyl-D-glucosamine  (cytosol)
   Genes: EC042_1177
Subsystem: chitin degradation II (Vibrio)

1. N,N'-diacetylchitobiose β-N-acetylglucosaminidase
   N,N'-diacetylchitobiose + H2O => 2 N-Acetyl-D-glucosamine  (cytosol)
   Genes: EC042_1177
Subsystem: chitin degradation III (Serratia)

1. sulfate adenylyltransferase
   selenate + ATP + H+ => adenosine 5'-phosphoselenate + diphosphate  (cytosol)
   Genes: (EC042_2946) or (EC042_2945)
Subsystem: selenate reduction

1. octanoyl:GcvH transferase
   an octanoyl-[acp] + [glycine cleavage system lipoyl-carrier protein]-L-lysine => a [glycine-cleavage complex H protein] N6-octanoyl-L-lysine + a soluble [acyl-carrier protein] + H+  (cytosol)
   Genes: EC042_0665
2. lipoic acid synthetase
   a [lipoyl-carrier protein] N6-octanoyl-L-lysine + 2 a reduced ferredoxin [iron-sulfur] cluster + 2 S-adenosyl-L-methionine + an [Fe-S] cluster scaffold protein carrying a [4Fe-4S]+2 cluster + 6 H+ => a [lipoyl-carrier protein]-N6-[(R)-dihydrolipoyl]-L-lysine + 2 5'-deoxyadenosine + 2 L-methionine + an [Fe-S] cluster scaffold protein + 2 S2- + 4 Fe2+ + 2 an oxidized ferredoxin [iron-sulfur] cluster  (cytosol)
   Genes: EC042_0663
Subsystem: lipoate biosynthesis and incorporation III (Bacillus)

1. octanoyl:GcvH transferase
   an octanoyl-[acp] + [glycine cleavage system lipoyl-carrier protein]-L-lysine => a [glycine-cleavage complex H protein] N6-octanoyl-L-lysine + a soluble [acyl-carrier protein] + H+  (cytosol)
   Genes: EC042_0665
Subsystem: lipoate biosynthesis and incorporation (yeast)

1. lipoate-protein ligase A
   H+ + (R)-lipoate + ATP => [(R)-lipoyl]adenylate + diphosphate  (cytosol)
   Genes: EC042_4883
2. lipoate-protein ligase A
   [(R)-lipoyl]adenylate + [glycine cleavage system lipoyl-carrier protein]-L-lysine => a [glycine-cleavage complex H protein] N6-[(R)-lipoyl]-L-lysine + AMP + 2 H+  (cytosol)
   Genes: EC042_4883
Subsystem: lipoate salvage II

1. polysaccharide biosynthesis protein
   UDP-N-acetyl-α-D-glucosamine => UDP-2-acetamido-2,6-dideoxy-α-D-xylo-hex-4-ulose + H2O  (cytosol)
   Genes: (EC042_4169) or (EC042_2283) or (EC042_3273)
Subsystem: UDP-yelosamine biosynthesis

1. polysaccharide biosynthesis protein
   UDP-N-acetyl-α-D-glucosamine => UDP-2-acetamido-2,6-dideoxy-α-D-xylo-hex-4-ulose + H2O  (cytosol)
   Genes: (EC042_4169) or (EC042_2283) or (EC042_3273)
Subsystem: 2-acetamido-4-amino-2,4,6-trideoxy-alpha-D-galactosyl-diphospho-ditrans,octacis-undecaprenol biosynthesis

1. polysaccharide biosynthesis protein
   UDP-N-acetyl-α-D-glucosamine => UDP-2-acetamido-2,6-dideoxy-α-D-xylo-hex-4-ulose + H2O  (cytosol)
   Genes: (EC042_4169) or (EC042_2283) or (EC042_3273)
Subsystem: UDP-N-acetyl-alpha-D-fucosamine biosynthesis

1. polysaccharide biosynthesis protein
   UDP-N-acetyl-α-D-glucosamine => UDP-2-acetamido-2,6-dideoxy-α-D-xylo-hex-4-ulose + H2O  (cytosol)
   Genes: (EC042_4169) or (EC042_2283) or (EC042_3273)
Subsystem: UDP-N-acetyl-alpha-D-quinovosamine biosynthesis

1. polysaccharide biosynthesis protein
   UDP-N-acetyl-α-D-glucosamine => UDP-2-acetamido-2,6-dideoxy-α-D-xylo-hex-4-ulose + H2O  (cytosol)
   Genes: (EC042_4169) or (EC042_2283) or (EC042_3273)
Subsystem: UDP-N,N'-diacetylbacillosamine biosynthesis

1. 2-acyl-glycerophospho-ethanolamine acyltransferase/acyl-acyl-carrier protein synthetase
   stearate + a soluble [acyl-carrier protein] + ATP => a stearoyl-[acp] + AMP + diphosphate  (cytosol)
   Genes: EC042_3740 and EC042_3034
Subsystem: heptadecane biosynthesis

1. glycerol-3-phosphate acyltransferase
   an acyl-CoA + sn-glycerol 3-phosphate => a 1-acyl-sn-glycerol 3-phosphate + CoA  (cytosol)
   Genes: EC042_4410
2. 1-acyl-sn-glycerol-3-phosphate acyltransferase
   an acyl-CoA + a 1-acyl-sn-glycerol 3-phosphate => a 1,2-diacyl-sn-glycerol 3-phosphate + CoA  (cytosol)
   Genes: EC042_3306
Subsystem: diacylglycerol and triacylglycerol biosynthesis

1. oxygen-insensitive NAD(P)H nitroreductase
   an N10-formyl-7,8-dihydrofolate + NADH + H+ => an N10-formyltetrahydrofolate + NAD+  (cytosol)
   Genes: EC042_0612
Subsystem: L-phenylalanine degradation V

1. multifunctional protein SurE
   UMP + H2O => uridine + phosphate  (cytosol)
   Genes: (EC042_2532) or (EC042_0520) or (EC042_2938) or (EC042_4870)
Subsystem: tunicamycin biosynthesis

1. bifunctional protein PutA
   L-glutamate-5-semialdehyde + H2O + NAD+ => L-glutamate + NADH + 2 H+  (cytosol)
   Genes: EC042_1089
Subsystem: L-arginine degradation I (arginase pathway)

1. bifunctional protein PutA
   L-glutamate-5-semialdehyde + H2O + NAD+ => L-glutamate + NADH + 2 H+  (cytosol)
   Genes: EC042_1089
2. bifunctional protein PutA
   an electron-transfer quinone + L-proline => an electron-transfer quinol + H+ + (S)-1-pyrroline-5-carboxylate  (cytosol)
   Genes: EC042_1089
Subsystem: L-proline degradation I

1. bifunctional protein PutA
   L-glutamate-5-semialdehyde + H2O + NAD+ => L-glutamate + NADH + 2 H+  (cytosol)
   Genes: EC042_1089
Subsystem: ethylene biosynthesis II (microbes)

1. glycerophosphorylethanolamine phosphodiesterase
   sn-glycero-3-phosphoethanolamine + H2O => sn-glycerol 3-phosphate + ethanolamine + H+  (cytosol)
   Genes: (EC042_3710) or (EC042_2482)
Subsystem: phospholipid remodeling (phosphatidylethanolamine, yeast)

1. 4-hydroxybenzoate polyprenyl transferase
   all-trans-hexaprenyl diphosphate + 4-aminobenzoate => 3-all trans-hexaprenyl-4-aminobenzoate + diphosphate  (cytosol)
   Genes: EC042_4409
2. 3-demethylubiquinol-6 3-O-methyltransferase
   S-adenosyl-L-methionine + 3-demethylubiquinol-6 => H+ + ubiquinol-6 + S-adenosyl-L-homocysteine  (cytosol)
   Genes: EC042_2472
Subsystem: ubiquinol-6 biosynthesis from 4-aminobenzoate (yeast)

1. cysteine desulfurase
   L-cysteine + a [cysteine desulfurase]-S-sulfanyl-[disordered-form scaffold protein] complex => L-alanine + an S-sulfanyl-[cysteine desulfurase]-S-sulfanyl-[disordered-form scaffold protein] complex  (cytosol)
   Genes: (EC042_1847) or (EC042_3009) or (EC042_2734)
2. cysteine desulfurase
   L-cysteine + an [L-cysteine desulfurase] => L-alanine + an S-sulfanyl-[L-cysteine desulfurase]  (cytosol)
   Genes: (EC042_1847) or (EC042_3009) or (EC042_2734)
Subsystem: [2Fe-2S] iron-sulfur cluster biosynthesis

1. bifunctional protein PutA
   an electron-transfer quinone + L-proline => an electron-transfer quinol + H+ + (S)-1-pyrroline-5-carboxylate  (cytosol)
   Genes: EC042_1089
Subsystem: (5R)-carbapenem carboxylate biosynthesis

1. threonine ammonia-lyase, biosynthetic
   L-threonine => (2Z)-2-aminobut-2-enoate + H2O + H+  (cytosol)
   Genes: (EC042_3409) or (EC042_2995) or (EC042_4150)
2. gamma-glutamyltransferase
   glutathione + hypoglycin A => hypoglycin B + L-cysteinylglycine  (cytosol)
   Genes: EC042_3708
Subsystem: hypoglycin biosynthesis

1. L-serine ammonia-lyase
   L-serine => H2O + 2-aminoprop-2-enoate  (cytosol)
   Genes: (EC042_3404) or (EC042_1979) or (EC042_2995)
Subsystem: L-serine degradation

1. luteolin triglucoronide β-glucuronidase
   luteolin 7-O-[β-D-glucosyluronate-(1,2)-β-D-glucosiduronate]-4'-O-β-D-glucosiduronate + H2O => luteolin 7-O-β-D-diglucuronide + β-D-glucuronate  (cytosol)
   Genes: EC042_1785
2. luteolin monoglucuronide β-glucuronidase
   luteolin 7-O-β-D-glucuronide + H2O => luteolin + β-D-glucuronate + H+  (cytosol)
   Genes: EC042_1785
Subsystem: luteolin triglucuronide degradation

1. 2,3-bisphosphoglycerate-independent phosphoglycerate mutase
   a [protein]-L-histidine + 2,3-diphospho-D-glycerate <=> a [protein]-Nπ-phospho-L-histidine + 3-phospho-D-glycerate  (cytosol)
   Genes: (EC042_3922) or (EC042_0775)
Subsystem: Rapoport-Luebering glycolytic shunt

1. tryptophanase
   L-tryptophan <=> indole + 2-aminoprop-2-enoate  (cytosol)
   Genes: EC042_4065
Subsystem: L-tryptophan degradation II (via pyruvate)

1. sn-glycerol-3-phosphate dehydrogenase (anaerobic), K-small
   a menaquinone + sn-glycerol 3-phosphate => a menaquinol + glycerone phosphate  (cytosol)
   Genes: (EC042_2485) or (EC042_3686) or (EC042_2484) or (EC042_2486)
Subsystem: glycerol-3-phosphate to hydrogen peroxide electron transport

1. sn-glycerol-3-phosphate dehydrogenase (anaerobic), K-small
   a menaquinone + sn-glycerol 3-phosphate => a menaquinol + glycerone phosphate  (cytosol)
   Genes: (EC042_2485) or (EC042_3686) or (EC042_2484) or (EC042_2486)
2. respiratory nitrate reductase
   nitrate [cytosol] + 2 H+ [cytosol] + a menaquinol [cytosol] => nitrite [cytosol] + H2O [cytosol] + a menaquinone [cytosol] + 2 H+ [extracellular]
   Genes: (EC042_1597) or (EC042_2447) or (EC042_1283) or (EC042_1285) or (EC042_1282) or (EC042_1594) or (EC042_1596)
Subsystem: nitrate reduction IX (dissimilatory)

1. D-amino acid dehydrogenase, small subunit
   D-arginine + an oxidized unknown electron carrier => iminoarginine + a reduced unknown two electron carrier  (cytosol)
   Genes: EC042_1238
Subsystem: D-arginine degradation

1. maltodextrin glucosidase
   maltose + H2O => 2 D-glucopyranose  (cytosol)
   Genes: EC042_0435
Subsystem: starch degradation I

1. peptidyl-tRNA hydrolase
   an L-cysteinyl-[tRNACys] + H2O => L-cysteine + a tRNACys + H+  (cytosol)
   Genes: (EC042_0295) or (EC042_0190) or (EC042_1261)
Subsystem: L-cysteine biosynthesis II (tRNA-dependent)

1. enoyl-(acyl-carrier-protein) reductase (NADH)
   a trans-2-enoyl-[acyl-carrier protein] + NADH + H+ => a 2,3,4-saturated fatty acyl-[acp] + NAD+  (cytosol)
   Genes: EC042_1414
Subsystem: triclosan resistance

1. acyl carrier protein
   quinoxaline-2-carboxyl adenylate + an aryl-carrier protein => a quinoxaline-2-carboxyl-[aryl-carrier protein] + AMP + H+  (cytosol)
   Genes: (EC042_3267) or (EC042_1164)
Subsystem: echinomycin and triostin A biosynthesis

1. methionine aminopeptidase, type I
   an N-terminal-L-methionyl-L-cysteinyl-[protein] + H2O => an N-terminal L-cysteinyl-[protein] + L-methionine  (cytosol)
   Genes: EC042_0166
Subsystem: Arg/N-end rule pathway (eukaryotic)

1. S-(hydroxymethyl)glutathione dehydrogenase/class III alcohol dehydrogenase
   S-nitrosoglutathione + NADH + H+ => S-(hydroxysulfenamide)glutathione + NAD+  (cytosol)
   Genes: EC042_0393
Subsystem: protein S-nitrosylation and denitrosylation

1. alkanesulfonate monooxygenase, FMNH(2)-dependent
   methanesulfonate + dioxygen + FMNH2 => formaldehyde + sulfite + H2O + FMN + 2 H+  (cytosol)
   Genes: EC042_1026
Subsystem: dimethyl sulfide degradation II (oxidation)

1. acetate--CoA ligase
   ATP + 3-methylbutanoate + CoA => diphosphate + AMP + 3-methylbutanoyl-CoA  (cytosol)
   Genes: EC042_4440
Subsystem: lupulone and humulone biosynthesis

1. acetate--CoA ligase
   ATP + isobutanoate + CoA => diphosphate + AMP + isobutanoyl-CoA  (cytosol)
   Genes: EC042_4440
Subsystem: colupulone and cohumulone biosynthesis

1. acetate--CoA ligase
   ATP + 2-methylbutanoate + CoA => diphosphate + AMP + (2S)-2-methylbutanoyl-CoA  (cytosol)
   Genes: EC042_4440
Subsystem: adlupulone and adhumulone biosynthesis

1. rhodanese domain protein
   S-sulfanylglutathione + sulfite + H+ => glutathione + thiosulfate  (cytosol)
   Genes: (EC042_3685) or (EC042_3921) or (EC042_1436) or (EC042_1123)
Subsystem: sulfide oxidation IV (metazoa)

1. holo-(acyl-carrier-protein) synthase
   an apo-[aryl-carrier protein] + CoA => adenosine 3',5'-bisphosphate + a holo-[aryl-carrier protein] + H+  (cytosol)
   Genes: EC042_2767
Subsystem: petrobactin biosynthesis

1. allophanate hydrolase
   urea-1-carboxylate + H2O => 2 carbamate + H+  (cytosol)
   Genes: (EC042_0728) or (EC042_0729)
Subsystem: cyanuric acid degradation I

1. allophanate hydrolase
   urea-1-carboxylate + H2O => 2 carbamate + H+  (cytosol)
   Genes: (EC042_0728) or (EC042_0729)
Subsystem: cyanuric acid degradation II

1. allophanate hydrolase
   urea-1-carboxylate + H2O => 2 carbamate + H+  (cytosol)
   Genes: (EC042_0728) or (EC042_0729)
Subsystem: urea degradation I

1. putative serine palmitoyltransferase
   stearoyl-CoA + L-serine + H+ => 3-dehydroicosasphinganine + CO2 + CoA  (cytosol)
   Genes: EC042_3268
2. putative serine palmitoyltransferase
   palmitoyl-CoA + H+ + L-serine => 3-dehydrosphinganine + CO2 + CoA  (cytosol)
   Genes: EC042_3268
Subsystem: sphingolipid biosynthesis (yeast)

1. glutamate--cysteine ligase
   L-glutamate + (S)-2-aminobutanoate + ATP => γ-L-glutamyl-(S)-2-aminobutanoate + ADP + phosphate + H+  (cytosol)
   Genes: EC042_2885
2. glutathione synthase
   glycine + γ-L-glutamyl-(S)-2-aminobutanoate + ATP => ophthalmate + ADP + phosphate + H+  (cytosol)
   Genes: EC042_3154
Subsystem: ophthalmate biosynthesis

1. malonyl CoA-acyl carrier protein transacylase
   malonyl-CoA + a holo [BryU acyl-carrier protein] => CoA + a malonyl-[BryU acyl-carrier protein]  (cytosol)
   Genes: EC042_1162
2. malonyl CoA-acyl carrier protein transacylase
   malonyl-CoA + a holo [BryP acyl-carrier protein] => CoA + a malonyl-[BryP acyl-carrier protein]  (cytosol)
   Genes: EC042_1162
Subsystem: bryostatin biosynthesis

1. malonyl CoA-acyl carrier protein transacylase
   malonyl-CoA + a holo [PedD acyl-carrier protein] => CoA + a malonyl-[PedD acyl-carrier protein]  (cytosol)
   Genes: EC042_1162
2. malonyl CoA-acyl carrier protein transacylase
   malonyl-CoA + a holo [PedN acyl-carrier protein] => CoA + a malonyl[PedN acyl-carrier protein]  (cytosol)
   Genes: EC042_1162
Subsystem: pederin biosynthesis

1. glycerophosphoryl diester phosphodiesterase
   sn-glycero-3-phospho-N-(arachidonoyl)ethanolamine + H2O => anandamide + sn-glycerol 3-phosphate + H+  (cytosol)
   Genes: (EC042_3710) or (EC042_2482)
Subsystem: anandamide biosynthesis I

1. 2-keto-4-pentenoate hydratase
   (2Z)-2-hydroxyhexa-2,5-dienoate + H2O => (S)-4-hydroxy-2-oxohexanoate  (cytosol)
   Genes: EC042_0387
Subsystem: toluene degradation II (aerobic) (via 4-methylcatechol)

1. pectinesterase
   a methyl-esterified homogalacturonan + H2O => a homogalacturonan + methanol + H+  (cytosol)
   Genes: EC042_0791
Subsystem: pectin degradation I

1. cysteine desulfurase
   L-cysteine + a [cytidylyl molybdenum cofactor chaperone]-cytidylyl molybdenum cofactor + a reduced unknown two electron carrier => L-alanine + a [cytidylyl molybdenum cofactor chaperone]-cytidylyl molybdenum cofactor (sulfo-dioxo) + H2O + an oxidized unknown electron carrier  (cytosol)
   Genes: (EC042_1847) or (EC042_3009) or (EC042_2734)
Subsystem: cytidylyl molybdenum cofactor sulfurylation

1. cysteine desulfurase
   an [L-cysteine desulfurase]-S-sulfanyl-L-cysteine + a [bis(guanylyl molybdopterin) cofactor chaperone]-L-cysteine => an [L-cysteine desulfurase]-L-cysteine + a [bis(guanylyl molybdopterin) cofactor chaperone]-S-sulfanyl-L-cysteine  (cytosol)
   Genes: (EC042_1847) or (EC042_3009) or (EC042_2734)
2. cysteine desulfurase
   L-cysteine + an [L-cysteine desulfurase]-L-cysteine => L-alanine + an [L-cysteine desulfurase]-S-sulfanyl-L-cysteine  (cytosol)
   Genes: (EC042_1847) or (EC042_3009) or (EC042_2734)
Subsystem: bis(guanylyl molybdopterin) cofactor sulfurylation

1. beta-aspartyl peptidase
   N-β-aspartyl-L-arginine + H2O => L-aspartate + L-arginine  (cytosol)
   Genes: EC042_4834
Subsystem: cyanophycin metabolism

1. propionate--CoA ligase
   CoA + acrylate + ATP => acryloyl-CoA + diphosphate + AMP  (cytosol)
   Genes: EC042_0371
Subsystem: acrylate degradation II

1. 3-deoxy-D-manno-octulosonic-acid transferase
   CMP-3-deoxy-β-D-manno-octulosonate + lipid IVA (P. gingivalis) => α-Kdo-(2→6)-lipid IVA (P. gingivalis) + CMP + H+  (cytosol)
   Genes: EC042_3940
Subsystem: Kdo transfer to lipid IVA (P. gingivalis)

1. fatty oxidation complex, alpha subunit FadJ
   (3S)-hydroxyadipyl-CoA <=> trans-2,3-dehydroadipyl-coA + H2O  (cytosol)
   Genes: (EC042_4224) or (EC042_2581)
2. fatty oxidation complex, alpha subunit FadJ
   (3S)-hydroxyadipyl-CoA + NAD+ <=> H+ + 3-oxoadipyl-CoA + NADH  (cytosol)
   Genes: (EC042_4224) or (EC042_2581)
Subsystem: phenylacetate degradation I (aerobic)

1. fatty oxidation complex, alpha subunit FadJ
   (3S)-hydroxyadipyl-CoA <=> trans-2,3-dehydroadipyl-coA + H2O  (cytosol)
   Genes: (EC042_4224) or (EC042_2581)
2. fatty oxidation complex, alpha subunit FadJ
   (3S)-hydroxyadipyl-CoA + NAD+ <=> H+ + 3-oxoadipyl-CoA + NADH  (cytosol)
   Genes: (EC042_4224) or (EC042_2581)
Subsystem: benzoyl-CoA degradation I (aerobic)

1. L-serine ammonia-lyase
   2-hydroxy-4-oxobutane-1,2,4-tricarboxylate <=> pyruvate + oxaloacetate  (cytosol)
   Genes: EC042_3404
Subsystem: gallate degradation II

1. L-serine ammonia-lyase
   2-hydroxy-4-oxobutane-1,2,4-tricarboxylate <=> pyruvate + oxaloacetate  (cytosol)
   Genes: EC042_3404
Subsystem: gallate degradation I

1. S-(hydroxymethyl)glutathione dehydrogenase/class III alcohol dehydrogenase
   S-(hydroxymethyl)glutathione + NAD(P)+ => S-formylglutathione + NAD(P)H + H+  (cytosol)
   Genes: EC042_0393
2. S-formylglutathione hydrolase
   S-formylglutathione + H2O => H+ + formate + glutathione  (cytosol)
   Genes: (EC042_2387) or (EC042_0392)
Subsystem: formaldehyde oxidation II (glutathione-dependent)

1. glycogen debranching enzyme GlgX
   a glycogen + H2O => a maltodextrin  (cytosol)
   Genes: EC042_3698
Subsystem: trehalose biosynthesis V

1. betaine aldehyde dehydrogenase
   NAD(P)+ + H2O + 3-aminopropanal => NAD(P)H + 2 H+ + β-alanine  (cytosol)
   Genes: EC042_0345
Subsystem: beta-alanine biosynthesis I

1. betaine aldehyde dehydrogenase
   NAD(P)+ + H2O + 3-aminopropanal => NAD(P)H + 2 H+ + β-alanine  (cytosol)
   Genes: EC042_0345
Subsystem: beta-alanine biosynthesis IV

1. gamma-glutamyltransferase
   glutathione + a proteinogenic amino acid => an α-(γ-L-glutamyl)-L-amino acid + L-cysteinylglycine  (cytosol)
   Genes: EC042_3708
Subsystem: gamma-glutamyl cycle

1. cyclopropane-fatty-acyl-phospholipid synthase
   S-adenosyl-L-methionine + a [phospholipid]-oleate => a [phospholipid]-dihydrosterculate + S-adenosyl-L-homocysteine + H+  (cytosol)
   Genes: EC042_1830
Subsystem: sterculate biosynthesis

1. malate/L-lactate dehydrogenase
   3-(imidazol-5-yl)lactate + NAD+ <=> 3-(imidazol-5-yl)pyruvate + NADH + H+  (cytosol)
   Genes: EC042_0891
Subsystem: L-histidine degradation V

1. 1,4-alpha-glucan branching enzyme
   a glucosylated glycogenin => a glycogen  (cytosol)
   Genes: EC042_3699
Subsystem: glycogen biosynthesis II (from UDP-D-Glucose)

1. transcriptional regulator, GntR family
   an [apo BCAA dehydrogenase E2 protein] N6-dihydrolipoyl-L-lysine + NAD+ <=> a [BCAA dehydrogenase E2 protein] N6-lipoyl-L-lysine + NADH + H+  (cytosol)
   Genes: (EC042_4104 and EC042_0115) or (EC042_0112)
Subsystem: 2-oxoisovalerate decarboxylation to isobutanoyl-CoA

1. long-chain-fatty-acid--CoA ligase
   a long-chain fatty acid + CoA + ATP => a long-chain fatty acyl-CoA + diphosphate + AMP  (cytosol)
   Genes: EC042_1970
Subsystem: long chain fatty acid ester synthesis (engineered)

1. long-chain-fatty-acid--CoA ligase
   a long-chain fatty acid + CoA + ATP => a long-chain fatty acyl-CoA + diphosphate + AMP  (cytosol)
   Genes: EC042_1970
Subsystem: long-chain fatty acid activation

1. long-chain-fatty-acid--CoA ligase
   a long-chain fatty acid + CoA + ATP => a long-chain fatty acyl-CoA + diphosphate + AMP  (cytosol)
   Genes: EC042_1970
Subsystem: wax esters biosynthesis II

1. long-chain-fatty-acid--CoA ligase
   a long-chain fatty acid + CoA + ATP => a long-chain fatty acyl-CoA + diphosphate + AMP  (cytosol)
   Genes: EC042_1970
Subsystem: alkane biosynthesis II

1. fatty oxidation complex, alpha subunit FadB
   (3Z)-dodec-3-enoyl-CoA <=> (2E)-dodec-2-enoyl-CoA  (cytosol)
   Genes: EC042_4224
Subsystem: oleate beta-oxidation (isomerase-dependent, yeast)

1. fructose-bisphosphate aldolase
   β-D-fructofuranose 1-phosphate <=> glycerone phosphate + D-glyceraldehyde  (cytosol)
   Genes: (EC042_3134) or (EC042_1939) or (EC042_2329)
2. triosephosphate isomerase
   D-glyceraldehyde 3-phosphate <=> glycerone phosphate  (cytosol)
   Genes: EC042_4293
Subsystem: sucrose degradation V (sucrose alpha-glucosidase)

1. lactaldehyde reductase
   (R)-lactaldehyde + NADH + H+ => (R)-propane-1,2-diol + NAD+  (cytosol)
   Genes: EC042_2997
Subsystem: methylglyoxal degradation VI

1. lipoate-protein ligase A
   H+ + (R)-lipoate + ATP => [(R)-lipoyl]adenylate + diphosphate  (cytosol)
   Genes: EC042_4883
2. lipoate-protein ligase A
   [(R)-lipoyl]adenylate + a [lipoyl-carrier protein]-L-lysine => a [lipoyl-carrier protein]-N6-[(R)-lipoyl]-L-lysine + AMP + 2 H+  (cytosol)
   Genes: EC042_4883
Subsystem: lipoate salvage I

1. siroheme synthase
   S-adenosyl-L-methionine + uroporphyrinogen-III => H+ + S-adenosyl-L-homocysteine + precorrin-1  (cytosol)
   Genes: EC042_3630
2. siroheme synthase
   S-adenosyl-L-methionine + precorrin-1 => S-adenosyl-L-homocysteine + precorrin-2  (cytosol)
   Genes: EC042_3630
Subsystem: cob(II)yrinate a,c-diamide biosynthesis II (late cobalt incorporation)

1. alkaline phosphatase isozyme conversion peptidase
   ethylphosphate + H2O => phosphate + ethanol  (cytosol)
   Genes: (EC042_0416) or (EC042_2947)
Subsystem: diethylphosphate degradation

1. ferredoxin-type protein NapF
   γ-glutamyl-isopropylamide + dioxygen + NAD(P)H + H+ => N-(γ-L-glutamyl)-L-alaninol + H2O + NAD(P)+  (cytosol)
   Genes: (EC042_2449) or (EC042_2961A) or (EC042_0046)
Subsystem: isopropylamine degradation

1. octaprenyl-diphosphate synthase
   (2E,6E)-farnesyl diphosphate + 5 isopentenyl diphosphate => all-trans-octaprenyl diphosphate + 5 diphosphate  (cytosol)
   Genes: EC042_3477
Subsystem: octaprenyl diphosphate biosynthesis

1. di-trans,poly-cis-decaprenylcistransferase
   (2E,6E)-farnesyl diphosphate + 8 isopentenyl diphosphate => di-trans,octa-cis-undecaprenyl diphosphate + 8 diphosphate  (cytosol)
   Genes: EC042_0172
2. undecaprenyl-diphosphatase
   di-trans,octa-cis-undecaprenyl diphosphate + H2O => H+ + di-trans,octa-cis-undecaprenyl phosphate + phosphate  (cytosol)
   Genes: (EC042_3572) or (EC042_3351)
Subsystem: di-trans,poly-cis-undecaprenyl phosphate biosynthesis

1. 4-hydroxybenzoate polyprenyl transferase
   all-trans-hexaprenyl diphosphate + 4-Hydroxybenzoate => 4-hydroxy-3-hexaprenylbenzoate + diphosphate  (cytosol)
   Genes: EC042_4409
2. 3-demethylubiquinol-6 3-O-methyltransferase
   S-adenosyl-L-methionine + 3-demethylubiquinol-6 => H+ + ubiquinol-6 + S-adenosyl-L-homocysteine  (cytosol)
   Genes: EC042_2472
Subsystem: ubiquinol-6 biosynthesis from 4-hydroxybenzoate (eukaryotic)